KBase model GCF_000829395.1: Glutathione metabolism
Organism: Paucilactobacillus hokkaidonensis JCM 18461
3 reactions and 7 genes.
The model file names no subsystems; reactions are grouped by the subsystem or pathway that their identifiers have in BiGG, VMH, KEGG or MetaCyc, so a group may be only a fragment of its pathway.

1. L-cysteinylglycine dipeptidase (rxn00650_c0), EC 3.4.11.1, 3.4.11.2, 3.4.11.23
   H2O + Cys-Gly <=> Glycine + L-Cysteine  (cytosol)
   Genes: (LOOC260_RS05375 and LOOC260_RS03205) or LOOC260_RS04870

2. gamma-L-Glutamyl-L-cysteine:glycine ligase (ADP-forming) (rxn00351_c0), EC 6.3.2.3
   ATP + Glycine + gamma-Glutamylcysteine => ADP + Phosphate + GSH + H+  (cytosol)
   Genes: LOOC260_RS09030

3. L-Glutamate:L-cysteine gamma-ligase (ADP-forming) (rxn00646_c0), EC 6.3.2.2
   ATP + L-Glutamate + L-Cysteine => ADP + Phosphate + H+ + gamma-Glutamylcysteine  (cytosol)
   Genes: (LOOC260_RS03115 and LOOC260_RS11350 and LOOC260_RS09655) or LOOC260_RS09030